A KEGG organism pathway
Organism: Massilia sp. H-1 (Prokaryotes > Bacteria > Pseudomonadati > Pseudomonadota)
The steps and any description are KEGG's general ones. This genome's genes are matched to them by orthology.
Only part of this genome's gene assignments is listed here.

Reactions
(S)-2-Acetolactate <=> 3-Hydroxy-3-methyl-2-oxobutanoic acid (R05071, EC 1.1.1.86). Catalysed by ketol-acid reductoisomerase: ilvC (LP419_32585).
3-Hydroxy-3-methyl-2-oxobutanoic acid => (R)-2,3-Dihydroxy-3-methylbutanoate. (R)-2,3-Dihydroxy-3-methylbutanoate + NADP+ <=> 3-Hydroxy-3-methyl-2-oxobutanoic acid + NADPH + H+ (R04440, EC 1.1.1.86). Catalysed by ketol-acid reductoisomerase: ilvC.
(S)-2-Aceto-2-hydroxybutanoate <=> (R)-3-Hydroxy-3-methyl-2-oxopentanoate (R05069, EC 1.1.1.86). Catalysed by ketol-acid reductoisomerase: ilvC.
(R)-3-Hydroxy-3-methyl-2-oxopentanoate => (R)-2,3-Dihydroxy-3-methylpentanoate. (R)-2,3-Dihydroxy-3-methylpentanoate + NADP+ <=> (R)-3-Hydroxy-3-methyl-2-oxopentanoate + NADPH + H+ (R05068, EC 1.1.1.86). Catalysed by ketol-acid reductoisomerase: ilvC.
Oxaloacetate + Acetyl-CoA => Citrate. Citrate + CoA <=> Acetyl-CoA + H2O + Oxaloacetate (R00351, EC 2.3.3.1). Catalysed by citrate synthase: gltA (LP419_31600).

The pathway described above: 2-Oxocarboxylic acid metabolism - Massilia sp. H-1
KEGG pathway mash01210
Class: Pathway map
